# Atrazine degradation - Rhodococcus sp. NyZ502
KEGG pathway rhny00791
Organism: Rhodococcus sp. NyZ502 (Prokaryotes > Bacteria > Actinomycetota > Rhodococcus)
Projected from a reference pathway through KEGG orthologs, so not all of it need apply to this organism.
Only part of this genome's gene assignments is listed here.
Class: Metabolism > Xenobiotics biodegradation and metabolism

## Reactions
  Urea-1-carboxylate => CO2. Urea-1-carboxylate + H2O <=> 2 CO2 + 2 Ammonia (R00005, EC 3.5.1.54). Catalysed by allophanate hydrolase: atzF (ACBG85_07730).
